Starch and sucrose metabolism - Lysinibacillus sp. YS11
KEGG pathway lys00500
Organism: Lysinibacillus sp. YS11 (Prokaryotes > Bacteria > Bacilli > Lysinibacillus)
Derived from the reference map by orthology, which does not show that the pathway is active here.
Class: Metabolism > Carbohydrate metabolism

## Reactions
- Cellobiose => 6-Phospho-beta-D-glucosyl-(1,4)-D-glucose. Protein N(pi)-phospho-L-histidine + Cellobiose <=> Protein histidine + 6-Phospho-beta-D-glucosyl-(1,4)-D-glucose (R11172, EC 2.7.1.205). Catalysed by cellobiose PTS system EIIA component: LBYS11_15450; cellobiose PTS system EIIB component: LBYS11_15455; cellobiose PTS system EIIC component: LBYS11_15445.
- Starch <=> Dextrin + Maltose (R02112, EC 3.2.1.133). Catalysed by cyclomaltodextrinase / maltogenic alpha-amylase / neopullulanase: LBYS11_03465.
- Cyclomaltodextrin => Maltodextrin. Cyclomaltodextrin + H2O <=> Maltodextrin (R03122, EC 3.2.1.54). Catalysed by cyclomaltodextrinase / maltogenic alpha-amylase / neopullulanase: LBYS11_03465.
- Maltodextrin => Maltose. Maltodextrin + H2O <=> Maltose (R11262, EC 3.2.1.133). Catalysed by cyclomaltodextrinase / maltogenic alpha-amylase / neopullulanase: LBYS11_03465.
- D-Fructose => D-Fructose 6-phosphate. ATP + D-Fructose <=> ADP + D-Fructose 6-phosphate (R00760, EC 2.7.1.4). Catalysed by fructokinase: LBYS11_07990, LBYS11_00850.
